A KEGG organism pathway
Organism: Escherichia coli SMS-3-5 (environmental) (Prokaryotes > Bacteria > Enterobacteria > Escherichia)
Derived from the reference map by orthology, which does not show that the pathway is active here.

Reaction sequence 1
1) beta-D-Glucose 6-phosphate => D-Glucono-1,5-lactone 6-phosphate. beta-D-Glucose 6-phosphate + NADP+ <=> D-Glucono-1,5-lactone 6-phosphate + NADPH + H+ (R02736, EC 1.1.1.363, 1.1.1.49). Catalysed by glucose-6-phosphate 1-dehydrogenase: zwf (EcSMS35_1335). Alternatively: beta-D-Glucose 6-phosphate + NAD+ <=> D-Glucono-1,5-lactone 6-phosphate + NADH + H+ (R10907, EC 1.1.1.363). Catalysed by glucose-6-phosphate 1-dehydrogenase: zwf.
2) D-Glucono-1,5-lactone 6-phosphate => 6-Phospho-D-gluconate. D-Glucono-1,5-lactone 6-phosphate + H2O <=> 6-Phospho-D-gluconate (R02035, EC 3.1.1.31). Catalysed by 6-phosphogluconolactonase: pgl (EcSMS35_0790).
3) 6-Phospho-D-gluconate => D-Ribulose 5-phosphate. 6-Phospho-D-gluconate + NADP+ <=> D-Ribulose 5-phosphate + CO2 + NADPH + H+ (R01528, EC 1.1.1.44). Catalysed by 6-phosphogluconate dehydrogenase: gnd (EcSMS35_1031). Alternatively: 6-Phospho-D-gluconate + NAD+ <=> D-Ribulose 5-phosphate + CO2 + NADH + H+ (R10221, EC 1.1.1.343). Catalysed by 6-phosphogluconate dehydrogenase: gnd.
4) D-Ribulose 5-phosphate <=> D-Xylulose 5-phosphate (R01529, EC 5.1.3.1). Catalysed by ribulose-phosphate 3-epimerase: rpe (EcSMS35_3662).
5) From the product of step 3: D-Ribulose 5-phosphate <=> D-Ribose 5-phosphate. D-Ribose 5-phosphate <=> D-Ribulose 5-phosphate (R01056, EC 5.3.1.6). Catalysed by ribose 5-phosphate isomerase A: rpiA (EcSMS35_3047); ribose 5-phosphate isomerase B: rpiB (EcSMS35_4556).
6) D-Ribose 5-phosphate + D-Xylulose 5-phosphate <=> Sedoheptulose 7-phosphate + D-Glyceraldehyde 3-phosphate. Sedoheptulose 7-phosphate + D-Glyceraldehyde 3-phosphate <=> D-Ribose 5-phosphate + D-Xylulose 5-phosphate (R01641, EC 2.2.1.1). Catalysed by transketolase: tktB (EcSMS35_2611), tktA (EcSMS35_3077).
7) Sedoheptulose 7-phosphate + D-Glyceraldehyde 3-phosphate <=> D-Erythrose 4-phosphate + D-Fructose 6-phosphate (R08575, EC 2.2.1.2). Catalysed by transaldolase: tal2 (EcSMS35_0007), tal1 (EcSMS35_2610).
8) D-Erythrose 4-phosphate + D-Xylulose 5-phosphate <=> D-Fructose 6-phosphate + D-Glyceraldehyde 3-phosphate. D-Fructose 6-phosphate + D-Glyceraldehyde 3-phosphate <=> D-Erythrose 4-phosphate + D-Xylulose 5-phosphate (R01067, EC 2.2.1.1). Catalysed by transketolase: tktB, tktA.
9) D-Fructose 6-phosphate <=> alpha-D-Glucose 6-phosphate. alpha-D-Glucose 6-phosphate <=> D-Fructose 6-phosphate (R13199, EC 5.3.1.9). Catalysed by glucose-6-phosphate isomerase: pgi (EcSMS35_4486).
10) alpha-D-Glucose 6-phosphate <=> beta-D-Glucose 6-phosphate (R02739, EC 5.3.1.9). Catalysed by glucose-6-phosphate isomerase: pgi.

Reaction sequence 2
1) alpha-D-Glucose => alpha-D-Glucose 6-phosphate. ATP + alpha-D-Glucose <=> ADP + alpha-D-Glucose 6-phosphate (R01786, EC 2.7.1.2). Catalysed by glucokinase: glk (EcSMS35_2540).
2) alpha-D-Glucose 6-phosphate <=> D-Fructose 6-phosphate. Reaction R13199 (pgi), as in step 9 of reaction sequence 1.
3) D-Fructose 6-phosphate => D-Fructose 1,6-bisphosphate. ATP + D-Fructose 6-phosphate <=> ADP + D-Fructose 1,6-bisphosphate (R00756, EC 2.7.1.11). Catalysed by 6-phosphofructokinase 1: pfkA (EcSMS35_4356); 6-phosphofructokinase 2: pfkB (EcSMS35_1468).
4) D-Fructose 1,6-bisphosphate <=> Glycerone phosphate + D-Glyceraldehyde 3-phosphate (R01068, EC 4.1.2.13). Catalysed by fructose-bisphosphate aldolase, class II: fbaA (EcSMS35_3062), EcSMS35_3993, EcSMS35_3994; fructose-bisphosphate aldolase, class I: fbaB (EcSMS35_0967).
5) Glycerone phosphate <=> D-Glyceraldehyde 3-phosphate. D-Glyceraldehyde 3-phosphate <=> Glycerone phosphate (R01015, EC 5.3.1.1). Catalysed by triosephosphate isomerase (TIM): tpiA (EcSMS35_4359).
6) D-Glyceraldehyde 3-phosphate <=> 3-Phospho-D-glyceroyl phosphate. D-Glyceraldehyde 3-phosphate + Orthophosphate + NAD+ <=> 3-Phospho-D-glyceroyl phosphate + NADH + H+ (R01061, EC 1.2.1.12). Catalysed by glyceraldehyde 3-phosphate dehydrogenase (phosphorylating): gapA (EcSMS35_1412), gapC (EcSMS35_1756).
7) 3-Phospho-D-glyceroyl phosphate <=> 3-Phospho-D-glycerate. ATP + 3-Phospho-D-glycerate <=> ADP + 3-Phospho-D-glyceroyl phosphate (R01512, EC 2.7.2.3). Catalysed by phosphoglycerate kinase: pgk (EcSMS35_3063).
8) 3-Phospho-D-glycerate <=> 2-Phospho-D-glycerate. 2-Phospho-D-glycerate <=> 3-Phospho-D-glycerate (R01518, EC 5.4.2.11, 5.4.2.12). Catalysed by 2,3-bisphosphoglycerate-dependent phosphoglycerate mutase: gpmA (EcSMS35_0778); 2,3-bisphosphoglycerate-independent phosphoglycerate mutase: gpmI (EcSMS35_3949); 2,3-bisphosphoglycerate-dependent phosphoglycerate mutase: EcSMS35_4947.
9) 2-Phospho-D-glycerate <=> Phosphoenolpyruvate. 2-Phospho-D-glycerate <=> Phosphoenolpyruvate + H2O (R00658, EC 4.2.1.11). Catalysed by enolase 1/2/3: eno (EcSMS35_2917).
10) Phosphoenolpyruvate => Pyruvate. ATP + Pyruvate <=> ADP + Phosphoenolpyruvate (R00200, EC 2.7.1.40). Catalysed by pyruvate kinase: pykA (EcSMS35_1332), pykF (EcSMS35_1520).

Reaction sequence 3
1) Acetyl-CoA + Oxaloacetate <=> Citrate. Citrate + CoA <=> Acetyl-CoA + H2O + Oxaloacetate (R00351, EC 2.3.3.1, 2.3.3.5). Catalysed by citrate synthase: gltA (EcSMS35_0732); 2-methylcitrate synthase: prpC (EcSMS35_0364).
2) Citrate => Isocitrate. Citrate <=> cis-Aconitate + H2O (R01325, EC 4.2.1.3). Catalysed by aconitate hydratase: EcSMS35_0794, acnA (EcSMS35_1853); aconitate hydratase 2 / 2-methylisocitrate dehydratase: acnB (EcSMS35_0128). Then: Isocitrate <=> cis-Aconitate + H2O (R01900, EC 4.2.1.3). Catalysed by aconitate hydratase: EcSMS35_0794, acnA; aconitate hydratase 2 / 2-methylisocitrate dehydratase: acnB. Alternatively: Citrate <=> Isocitrate (R01324, EC 4.2.1.3). Catalysed by aconitate hydratase: EcSMS35_0794, acnA; aconitate hydratase 2 / 2-methylisocitrate dehydratase: acnB.
3) Isocitrate => 2-Oxoglutarate. Isocitrate + NADP+ <=> Oxalosuccinate + NADPH + H+ (R01899, EC 1.1.1.42). Catalysed by isocitrate dehydrogenase: icd (EcSMS35_1989). Then: Oxalosuccinate <=> 2-Oxoglutarate + CO2 (R00268, EC 1.1.1.42). Catalysed by isocitrate dehydrogenase: icd. Alternatively: Isocitrate + NADP+ <=> 2-Oxoglutarate + CO2 + NADPH + H+ (R00267, EC 1.1.1.42). Catalysed by isocitrate dehydrogenase: icd.
4) 2-Oxoglutarate + Enzyme N6-(lipoyl)lysine => [Dihydrolipoyllysine-residue succinyltransferase] S-succinyldihydrolipoyllysine. 2-Oxoglutarate + Thiamin diphosphate <=> 3-Carboxy-1-hydroxypropyl-ThPP + CO2 (R00621, EC 1.2.4.2). Catalysed by 2-oxoglutarate dehydrogenase E1 component: sucA (EcSMS35_0738). Then: 3-Carboxy-1-hydroxypropyl-ThPP + Enzyme N6-(lipoyl)lysine <=> [Dihydrolipoyllysine-residue succinyltransferase] S-succinyldihydrolipoyllysine + Thiamin diphosphate (R03316, EC 1.2.4.2). Catalysed by 2-oxoglutarate dehydrogenase E1 component: sucA. Alternatively: 2-Oxoglutarate + Enzyme N6-(lipoyl)lysine <=> [Dihydrolipoyllysine-residue succinyltransferase] S-succinyldihydrolipoyllysine + CO2 (R01700, EC 1.2.4.2). Catalysed by 2-oxoglutarate dehydrogenase E1 component: sucA.
5) [Dihydrolipoyllysine-residue succinyltransferase] S-succinyldihydrolipoyllysine => Succinyl-CoA + Enzyme N6-(dihydrolipoyl)lysine. Succinyl-CoA + Enzyme N6-(dihydrolipoyl)lysine <=> CoA + [Dihydrolipoyllysine-residue succinyltransferase] S-succinyldihydrolipoyllysine (R02570, EC 2.3.1.61). Catalysed by 2-oxoglutarate dehydrogenase E2 component (dihydrolipoamide succinyltransferase): sucB (EcSMS35_0739).
6) Enzyme N6-(dihydrolipoyl)lysine => Enzyme N6-(lipoyl)lysine. Enzyme N6-(dihydrolipoyl)lysine + NAD+ <=> Enzyme N6-(lipoyl)lysine + NADH + H+ (R07618, EC 1.8.1.4). Catalysed by dihydrolipoyl dehydrogenase: lpdA (EcSMS35_0126).
7) Succinyl-CoA <=> Succinate. ATP + Succinate + CoA <=> ADP + Orthophosphate + Succinyl-CoA (R00405, EC 6.2.1.5). Catalysed by succinyl-CoA synthetase alpha subunit: sucD (EcSMS35_0741); succinyl-CoA synthetase beta subunit: sucC (EcSMS35_0740).
8) Succinate <=> Fumarate. Quinone + Succinate <=> Hydroquinone + Fumarate (R02164, EC 1.3.5.1). Catalysed by succinate dehydrogenase flavoprotein subunit: sdhA (EcSMS35_0736); succinate dehydrogenase iron-sulfur subunit: sdhB (EcSMS35_0737); succinate dehydrogenase cytochrome b subunit: sdhC (EcSMS35_0734); succinate dehydrogenase membrane anchor subunit: sdhD (EcSMS35_0735); succinate dehydrogenase flavoprotein subunit: frdA (EcSMS35_4625); succinate dehydrogenase iron-sulfur subunit: frdB (EcSMS35_4624); succinate dehydrogenase subunit C: frdC (EcSMS35_4623); succinate dehydrogenase subunit D: frdD (EcSMS35_4622).
9) Fumarate <=> (S)-Malate. (S)-Malate <=> Fumarate + H2O (R01082, EC 4.2.1.2). Catalysed by fumarate hydratase, class I: EcSMS35_0745, fumA (EcSMS35_1587), fumB (EcSMS35_4588); fumarate hydratase, class II: fumC (EcSMS35_1589).
10) (S)-Malate => Oxaloacetate. (S)-Malate + NAD+ <=> Oxaloacetate + NADH + H+ (R00342, EC 1.1.1.37). Catalysed by malate dehydrogenase: mdh (EcSMS35_3532). Alternatively: (S)-Malate + Quinone <=> Oxaloacetate + Hydroquinone (R00361, EC 1.1.5.4). Catalysed by malate dehydrogenase (quinone): mqo (EcSMS35_2359).

Reaction sequence 4 (genes listed for only part of it)
1) Oxaloacetate + Propanoyl-CoA <=> 2-Methylcitrate. 2-Methylcitrate + CoA <=> Propanoyl-CoA + Oxaloacetate + H2O (R00931, EC 2.3.3.5). Catalysed by 2-methylcitrate synthase: prpC.
2) 2-Methylcitrate => 2-Methyl-trans-aconitate. Reaction R11263. No gene is listed for this step.
3) 2-Methyl-trans-aconitate => (Z)-But-2-ene-1,2,3-tricarboxylate. Reaction R11264. No gene is listed for this step.
* Alternative to steps 2-3: 2-Methylcitrate => (Z)-But-2-ene-1,2,3-tricarboxylate. 2-Methylcitrate <=> (Z)-But-2-ene-1,2,3-tricarboxylate + H2O (R04424, EC 4.2.1.79). Catalysed by 2-methylcitrate dehydratase: prpD (EcSMS35_0365).
4) (Z)-But-2-ene-1,2,3-tricarboxylate <=> (2S,3R)-3-Hydroxybutane-1,2,3-tricarboxylate. (2S,3R)-3-Hydroxybutane-1,2,3-tricarboxylate <=> (Z)-But-2-ene-1,2,3-tricarboxylate + H2O (R04425, EC 4.2.1.99). Catalysed by aconitate hydratase 2 / 2-methylisocitrate dehydratase: acnB; aconitate hydratase A / 2-methylisocitrate dehydratase: acnA.
5) (2S,3R)-3-Hydroxybutane-1,2,3-tricarboxylate <=> Succinate. (2S,3R)-3-Hydroxybutane-1,2,3-tricarboxylate <=> Pyruvate + Succinate (R00409, EC 4.1.3.30). Catalysed by isocitrate/methylisocitrate lyase: aceA (EcSMS35_4469); methylisocitrate lyase: prpB (EcSMS35_0363).
6) Succinate <=> Fumarate. Reaction R02164 (sdhA, sdhB, sdhC, sdhD, frdA, frdB, frdC, frdD), as in step 8 of reaction sequence 3.
7) Fumarate <=> (S)-Malate. Reaction R01082 (EcSMS35_0745, fumA, fumB, fumC), as in step 9 of reaction sequence 3.
8) (S)-Malate => Oxaloacetate. Reaction R00342 (mdh), as in step 10 of reaction sequence 3. Alternatively: Reaction R00361 (mqo), as in step 10 of reaction sequence 3.

Reaction sequence 5
1) Acetyl-CoA + Oxaloacetate <=> Citrate. Reaction R00351 (gltA, prpC), as in step 1 of reaction sequence 3.
2) Citrate => cis-Aconitate. Reaction R01325 (EcSMS35_0794, acnA, acnB), as in step 2 of reaction sequence 3.
3) cis-Aconitate => Isocitrate. Reaction R01900 (EcSMS35_0794, acnA, acnB), as in step 2 of reaction sequence 3.
4) Isocitrate => Glyoxylate. Isocitrate <=> Succinate + Glyoxylate (R00479, EC 4.1.3.1). Catalysed by isocitrate/methylisocitrate lyase: aceA.
5) Acetyl-CoA + Glyoxylate <=> (S)-Malate. (S)-Malate + CoA <=> Acetyl-CoA + H2O + Glyoxylate (R00472, EC 2.3.3.9). Catalysed by malate synthase: glcB (EcSMS35_3253), aceB (EcSMS35_4468).
6) (S)-Malate <=> Oxaloacetate. Reaction R00342 (mdh), as in step 10 of reaction sequence 3.

Reaction sequence 6
1) beta-D-Glucose 6-phosphate => D-Glucono-1,5-lactone 6-phosphate. Reaction R02736 (zwf), as in step 1 of reaction sequence 1.
2) D-Glucono-1,5-lactone 6-phosphate => 6-Phospho-D-gluconate. Reaction R02035 (pgl), as in step 2 of reaction sequence 1.
3) 6-Phospho-D-gluconate => 2-Dehydro-3-deoxy-6-phospho-D-gluconate. 6-Phospho-D-gluconate <=> 2-Dehydro-3-deoxy-6-phospho-D-gluconate + H2O (R02036, EC 4.2.1.12). Catalysed by phosphogluconate dehydratase: edd (EcSMS35_1336).
4) 2-Dehydro-3-deoxy-6-phospho-D-gluconate <=> D-Glyceraldehyde 3-phosphate + Pyruvate (R05605, EC 4.1.2.14). Catalysed by 2-dehydro-3-deoxyphosphogluconate aldolase / (4S)-4-hydroxy-2-oxoglutarate aldolase: eda (EcSMS35_1337).

Reaction sequence 7
1) Glycine + Lipoylprotein <=> [Protein]-S8-aminomethyldihydrolipoyllysine + CO2 (R03425, EC 1.4.4.2). Catalysed by glycine cleavage system P protein (glycine dehydrogenase): gcvP (EcSMS35_3035).
2) [Protein]-S8-aminomethyldihydrolipoyllysine + Tetrahydrofolate <=> Dihydrolipoylprotein + 5,10-Methylenetetrahydrofolate + Ammonia (R04125, EC 2.1.2.10). Catalysed by glycine cleavage system T protein (aminomethyltransferase): gcvT (EcSMS35_3037).
3) Dihydrolipoylprotein => Lipoylprotein. Dihydrolipoylprotein + NAD+ <=> Lipoylprotein + NADH + H+ (R03815, EC 1.8.1.4). Catalysed by dihydrolipoyl dehydrogenase: lpdA.
4) From the substrate of step 2: Glycine + Tetrahydrofolate => Ammonia + 5,10-Methylenetetrahydrofolate. Glycine + Tetrahydrofolate + NAD+ <=> 5,10-Methylenetetrahydrofolate + Ammonia + CO2 + NADH + H+ (R01221, EC 1.4.1.27). Catalysed by glycine cleavage system P protein (glycine dehydrogenase): gcvP; dihydrolipoyl dehydrogenase: lpdA; glycine cleavage system T protein (aminomethyltransferase): gcvT; glycine cleavage system H protein: gcvH (EcSMS35_3036).

Reaction sequence 8
1) 3-Phospho-D-glycerate => 3-Phosphonooxypyruvate. 3-Phospho-D-glycerate + NAD+ <=> 3-Phosphonooxypyruvate + NADH + H+ (R01513, EC 1.1.1.95). Catalysed by D-3-phosphoglycerate dehydrogenase / 2-oxoglutarate reductase: EcSMS35_2958, serA (EcSMS35_3046).
2) 3-Phosphonooxypyruvate => O-Phospho-L-serine. O-Phospho-L-serine + 2-Oxoglutarate <=> 3-Phosphonooxypyruvate + L-Glutamate (R04173, EC 2.6.1.52). Catalysed by phosphoserine aminotransferase: serC (EcSMS35_2214).
3) O-Phospho-L-serine => L-Serine. O-Phospho-L-serine + H2O <=> L-Serine + Orthophosphate (R00582, EC 3.1.3.3). Catalysed by phosphoserine phosphatase: serB (EcSMS35_4937).

Reaction sequence 9
1) Pyruvate + Thiamin diphosphate => 2-(alpha-Hydroxyethyl)thiamine diphosphate. Pyruvate + Thiamin diphosphate <=> 2-(alpha-Hydroxyethyl)thiamine diphosphate + CO2 (R00014, EC 1.2.4.1). Catalysed by pyruvate dehydrogenase E1 component: aceE (EcSMS35_0124).
2) 2-(alpha-Hydroxyethyl)thiamine diphosphate + Enzyme N6-(lipoyl)lysine <=> [Dihydrolipoyllysine-residue acetyltransferase] S-acetyldihydrolipoyllysine + Thiamin diphosphate (R03270, EC 1.2.4.1). Catalysed by pyruvate dehydrogenase E1 component: aceE.
3) [Dihydrolipoyllysine-residue acetyltransferase] S-acetyldihydrolipoyllysine => Acetyl-CoA + Enzyme N6-(dihydrolipoyl)lysine. Acetyl-CoA + Enzyme N6-(dihydrolipoyl)lysine <=> CoA + [Dihydrolipoyllysine-residue acetyltransferase] S-acetyldihydrolipoyllysine (R02569, EC 2.3.1.12). Catalysed by pyruvate dehydrogenase E2 component (dihydrolipoyllysine-residue acetyltransferase): aceF (EcSMS35_0125).
* Alternative to steps 1-3: Pyruvate => Acetyl-CoA. Pyruvate + CoA + NAD+ <=> Acetyl-CoA + CO2 + NADH + H+ (R00209, EC 1.2.1.104). Catalysed by pyruvate dehydrogenase E1 component: aceE; dihydrolipoyl dehydrogenase: lpdA; pyruvate dehydrogenase E2 component (dihydrolipoyllysine-residue acetyltransferase): aceF. Alternatively: 2 Reduced ferredoxin + Acetyl-CoA + CO2 + 2 H+ <=> 2 Oxidized ferredoxin + Pyruvate + CoA (R01196, EC 1.2.7.1). Catalysed by pyruvate-ferredoxin/flavodoxin oxidoreductase: ydbK (EcSMS35_1775). Alternatively: Pyruvate + CoA + Oxidized flavodoxin <=> Acetyl-CoA + CO2 + Reduced flavodoxin (R10866, EC 1.2.8.1). Catalysed by pyruvate-ferredoxin/flavodoxin oxidoreductase: ydbK.
4) Enzyme N6-(dihydrolipoyl)lysine => Enzyme N6-(lipoyl)lysine. Reaction R07618 (lpdA), as in step 6 of reaction sequence 3.

Reaction sequence 10
1) L-Serine => O-Acetyl-L-serine. L-Serine + Acetyl-CoA <=> O-Acetyl-L-serine + CoA (R00586, EC 2.3.1.30). Catalysed by serine O-acetyltransferase: cysE (EcSMS35_3944).
2) O-Acetyl-L-serine + Hydrogen sulfide => L-Cysteine. O-Acetyl-L-serine + Hydrogen sulfide <=> L-Cysteine + Acetate (R00897, EC 2.5.1.47). Catalysed by cysteine synthase: cysK (EcSMS35_2569).

Reaction sequence 11
1) Acetyl-CoA <=> Acetyl phosphate. Acetyl-CoA + Orthophosphate <=> CoA + Acetyl phosphate (R00230, EC 2.3.1.8). Catalysed by phosphate acetyltransferase: pta (EcSMS35_2453).
2) Acetyl phosphate <=> Acetate. ATP + Acetate <=> ADP + Acetyl phosphate (R00315, EC 2.7.2.1). Catalysed by acetate kinase: ackA (EcSMS35_2452).

Reaction sequence 12 (genes listed for only part of it)
1) CO2 + D-Ribulose 1,5-bisphosphate => 3-Phospho-D-glycerate. Reaction R00024. No gene is listed for this step.
2) 3-Phospho-D-glycerate <=> 3-Phospho-D-glyceroyl phosphate. Reaction R01512 (pgk), as in step 7 of reaction sequence 2.
3) 3-Phospho-D-glyceroyl phosphate <=> D-Glyceraldehyde 3-phosphate. Reaction R01061 (gapA, gapC), as in step 6 of reaction sequence 2.
4) D-Glyceraldehyde 3-phosphate <=> Glycerone phosphate. Reaction R01015 (tpiA), as in step 5 of reaction sequence 2.
5) D-Glyceraldehyde 3-phosphate + Glycerone phosphate <=> D-Fructose 1,6-bisphosphate. Reaction R01068 (fbaA, EcSMS35_3993, EcSMS35_3994, fbaB), as in step 4 of reaction sequence 2.
6) D-Fructose 1,6-bisphosphate => D-Fructose 6-phosphate. D-Fructose 1,6-bisphosphate + H2O <=> D-Fructose 6-phosphate + Orthophosphate (R00762, EC 3.1.3.11). Catalysed by fructose-1,6-bisphosphatase II: glpX2 (EcSMS35_3072), glpX1 (EcSMS35_4365); fructose-1,6-bisphosphatase I: fbp (EcSMS35_4709).
7) D-Fructose 6-phosphate + D-Glyceraldehyde 3-phosphate <=> D-Erythrose 4-phosphate + D-Xylulose 5-phosphate. Reaction R01067 (tktB, tktA), as in step 8 of reaction sequence 1.
8) D-Erythrose 4-phosphate + Glycerone phosphate => Sedoheptulose 1,7-bisphosphate. Sedoheptulose 1,7-bisphosphate <=> Glycerone phosphate + D-Erythrose 4-phosphate (R01829, EC 4.1.2.13). Catalysed by fructose-bisphosphate aldolase, class II: fbaA, EcSMS35_3993, EcSMS35_3994; fructose-bisphosphate aldolase, class I: fbaB.
9) From the product of step 7: D-Erythrose 4-phosphate + D-Fructose 6-phosphate <=> Sedoheptulose 7-phosphate + D-Glyceraldehyde 3-phosphate. Reaction R08575 (tal2, tal1), as in step 7 of reaction sequence 1.
10) From the product of step 8: Sedoheptulose 1,7-bisphosphate => Sedoheptulose 7-phosphate. Reaction R01845. No gene is listed for this step.
11) Sedoheptulose 7-phosphate + D-Glyceraldehyde 3-phosphate <=> D-Ribose 5-phosphate + D-Xylulose 5-phosphate. Reaction R01641 (tktB, tktA), as in step 6 of reaction sequence 1.
12) D-Ribose 5-phosphate <=> D-Ribulose 5-phosphate. Reaction R01056 (rpiA, rpiB), as in step 5 of reaction sequence 1.
13) From the product of step 11: D-Xylulose 5-phosphate <=> D-Ribulose 5-phosphate. Reaction R01529 (rpe), as in step 4 of reaction sequence 1.
14) D-Ribulose 5-phosphate => D-Ribulose 1,5-bisphosphate. ATP + D-Ribulose 5-phosphate <=> ADP + D-Ribulose 1,5-bisphosphate (R01523, EC 2.7.1.19). Catalysed by phosphoribulokinase: EcSMS35_3637.

Reaction sequence 13 (genes listed for only part of it)
1) Acetyl-CoA <=> Pyruvate. Reaction R01196 (ydbK), as in the alternative to steps 1-3 of reaction sequence 9. Alternatively: Reaction R10866 (ydbK), as in the alternative to steps 1-3 of reaction sequence 9.
2) Pyruvate => Phosphoenolpyruvate. ATP + Pyruvate + H2O <=> AMP + Phosphoenolpyruvate + Orthophosphate (R00199, EC 2.7.9.2). Catalysed by pyruvate, water dikinase: ppsA (EcSMS35_1489).
3) Phosphoenolpyruvate => Oxaloacetate. Orthophosphate + Oxaloacetate <=> H2O + Phosphoenolpyruvate + CO2 (R00345, EC 4.1.1.31). Catalysed by phosphoenolpyruvate carboxylase: ppc (EcSMS35_4403).
4) Oxaloacetate <=> (S)-Malate. Reaction R00342 (mdh), as in step 10 of reaction sequence 3.
5) (S)-Malate <=> Fumarate. Reaction R01082 (EcSMS35_0745, fumA, fumB, fumC), as in step 9 of reaction sequence 3.
6) Fumarate <=> Succinate. Reaction R02164 (sdhA, sdhB, sdhC, sdhD, frdA, frdB, frdC, frdD), as in step 8 of reaction sequence 3.
7) Succinate <=> Succinyl-CoA. Reaction R00405 (sucD, sucC), as in step 7 of reaction sequence 3.
8) Succinyl-CoA <=> 2-Oxoglutarate. Reaction R01197. No gene is listed for this step.
9) 2-Oxoglutarate <=> Isocitrate. Reaction R00267 (icd), as in step 3 of reaction sequence 3.
10) Isocitrate => cis-Aconitate. Reaction R01900 (EcSMS35_0794, acnA, acnB), as in step 2 of reaction sequence 3.
11) cis-Aconitate => Citrate. Reaction R01325 (EcSMS35_0794, acnA, acnB), as in step 2 of reaction sequence 3.
12) Citrate => (3S)-Citryl-CoA. Reaction R01322. No gene is listed for this step.
13) (3S)-Citryl-CoA => Oxaloacetate + Acetyl-CoA. Reaction R00354. No gene is listed for this step.

Further reactions
* Acetyl-CoA => Malonyl-CoA. ATP + Acetyl-CoA + HCO3- <=> ADP + Orthophosphate + Malonyl-CoA (R00742, EC 6.4.1.2). Catalysed by acetyl-CoA carboxylase, biotin carboxylase subunit: accC (EcSMS35_3551); acetyl-CoA carboxylase carboxyl transferase subunit alpha: accA (EcSMS35_0196); acetyl-CoA carboxylase carboxyl transferase subunit beta: accD (EcSMS35_2472); acetyl-CoA carboxylase biotin carboxyl carrier protein: accB (EcSMS35_3550).
* 3-Hydroxypropionyl-CoA => Propenoyl-CoA. 3-Hydroxypropionyl-CoA <=> Propenoyl-CoA + H2O (R03045, EC 4.2.1.17). Catalysed by 3-hydroxyacyl-CoA dehydrogenase / enoyl-CoA hydratase / 3-hydroxybutyryl-CoA epimerase: fadJ (EcSMS35_2500); 3-hydroxyacyl-CoA dehydrogenase / enoyl-CoA hydratase / 3-hydroxybutyryl-CoA epimerase / enoyl-CoA isomerase: fadB (EcSMS35_4227).
* (R)-Methylmalonyl-CoA <=> Succinyl-CoA (R00833, EC 5.4.99.2). Catalysed by methylmalonyl-CoA mutase: msm (EcSMS35_3053).
* Crotonoyl-CoA <=> (S)-3-Hydroxybutanoyl-CoA. (S)-3-Hydroxybutanoyl-CoA <=> Crotonoyl-CoA + H2O (R03026, EC 4.2.1.150, 4.2.1.17). Catalysed by short-chain-enoyl-CoA hydratase: EcSMS35_4679; 3-hydroxyacyl-CoA dehydrogenase / enoyl-CoA hydratase / 3-hydroxybutyryl-CoA epimerase: fadJ; 3-hydroxyacyl-CoA dehydrogenase / enoyl-CoA hydratase / 3-hydroxybutyryl-CoA epimerase / enoyl-CoA isomerase: fadB.
* (S)-3-Hydroxybutanoyl-CoA <=> Acetoacetyl-CoA. (S)-3-Hydroxybutanoyl-CoA + NAD+ <=> Acetoacetyl-CoA + NADH + H+ (R01975, EC 1.1.1.35). Catalysed by 3-hydroxyacyl-CoA dehydrogenase / enoyl-CoA hydratase / 3-hydroxybutyryl-CoA epimerase: fadJ; 3-hydroxyacyl-CoA dehydrogenase / enoyl-CoA hydratase / 3-hydroxybutyryl-CoA epimerase / enoyl-CoA isomerase: fadB.
* Acetoacetyl-CoA <=> Acetyl-CoA. 2 Acetyl-CoA <=> CoA + Acetoacetyl-CoA (R00238, EC 2.3.1.9). Catalysed by acetyl-CoA C-acetyltransferase: atoB (EcSMS35_2373), EcSMS35_2992.
* Hydrogen peroxide => Oxygen. 2 Hydrogen peroxide <=> Oxygen + 2 H2O (R00009, EC 1.11.1.6). Catalysed by catalase: katE (EcSMS35_1459).
* Glycine => L-Serine. 5,10-Methylenetetrahydrofolate + Glycine + H2O <=> Tetrahydrofolate + L-Serine (R00945, EC 2.1.2.1). Catalysed by glycine hydroxymethyltransferase: glyA (EcSMS35_2704).
* (S)-Malate <=> Pyruvate. (S)-Malate + NAD+ <=> Pyruvate + CO2 + NADH + H+ (R00214, EC 1.1.1.38). Catalysed by malate dehydrogenase (oxaloacetate-decarboxylating): sfcA (EcSMS35_1695).
* Acetate => Acetyl-CoA. ATP + Acetate + CoA <=> AMP + Diphosphate + Acetyl-CoA (R00235, EC 6.2.1.1). Catalysed by acetyl-CoA synthetase: acsA (EcSMS35_4531).
* CO2 => Formate. CO2 + Hydrogen <=> Formate (R12754, EC 1.17.98.5). Catalysed by formate dehydrogenase (hydrogenase) / hydrogen-dependent carbon dioxide reductase: fdhF (EcSMS35_4542).
* 10-Formyltetrahydrofolate => 5,10-Methenyltetrahydrofolate. 5,10-Methenyltetrahydrofolate + H2O <=> 10-Formyltetrahydrofolate + H+ (R01655, EC 3.5.4.9). Catalysed by methylenetetrahydrofolate dehydrogenase (NADP+) / methenyltetrahydrofolate cyclohydrolase: folD (EcSMS35_0574).
* 5,10-Methenyltetrahydrofolate => 5,10-Methylenetetrahydrofolate. 5,10-Methylenetetrahydrofolate + NADP+ <=> 5,10-Methenyltetrahydrofolate + NADPH (R01220, EC 1.5.1.5). Catalysed by methylenetetrahydrofolate dehydrogenase (NADP+) / methenyltetrahydrofolate cyclohydrolase: folD.
* 5,10-Methylenetetrahydrofolate => 5-Methyltetrahydrofolate. 5-Methyltetrahydrofolate + NAD+ <=> 5,10-Methylenetetrahydrofolate + NADH + H+ (R07168, EC 1.5.1.54). Catalysed by methylenetetrahydrofolate reductase (NADH): metF (EcSMS35_4389).
* 2-Dehydro-3-deoxy-D-gluconate => 2-Dehydro-3-deoxy-6-phospho-D-gluconate. ATP + 2-Dehydro-3-deoxy-D-gluconate <=> ADP + 2-Dehydro-3-deoxy-6-phospho-D-gluconate (R01541, EC 2.7.1.45). Catalysed by 2-dehydro-3-deoxygluconokinase: kdgK (EcSMS35_3831).
* Oxaloacetate => Phosphoenolpyruvate. ATP + Oxaloacetate <=> ADP + Phosphoenolpyruvate + CO2 (R00341, EC 4.1.1.49). Catalysed by phosphoenolpyruvate carboxykinase (ATP): pckA (EcSMS35_3682).
* (S)-Malate <=> Pyruvate + CO2. (S)-Malate + NADP+ <=> Pyruvate + CO2 + NADPH + H+ (R00216, EC 1.1.1.40). Catalysed by malate dehydrogenase (oxaloacetate-decarboxylating)(NADP+): maeB (EcSMS35_2609).
* D-Ribose 5-phosphate <=> 5-Phospho-alpha-D-ribose 1-diphosphate. ATP + D-Ribose 5-phosphate <=> AMP + 5-Phospho-alpha-D-ribose 1-diphosphate (R01049, EC 2.7.6.1). Catalysed by ribose-phosphate pyrophosphokinase: prs (EcSMS35_1935).
* L-Glutamate => L-threo-3-Methylaspartate. L-threo-3-Methylaspartate <=> L-Glutamate (R00262, EC 5.4.99.1). Catalysed by methylaspartate mutase sigma subunit: mamA (EcSMS35_0752); methylaspartate mutase epsilon subunit: mutE (EcSMS35_0750).
* L-threo-3-Methylaspartate => Mesaconate. L-threo-3-Methylaspartate <=> Mesaconate + Ammonia (R03696, EC 4.3.1.2). Catalysed by methylaspartate ammonia-lyase: EcSMS35_0749.
* Succinate semialdehyde <=> 4-Hydroxybutanoic acid. 4-Hydroxybutanoic acid + NAD+ <=> Succinate semialdehyde + NADH + H+ (R01644, EC 1.1.1.61). Catalysed by 4-hydroxybutyrate dehydrogenase / sulfolactaldehyde 3-reductase: EcSMS35_4267.
* 2-Oxoglutarate => Succinyl-CoA. 2-Oxoglutarate + CoA + NAD+ <=> Succinyl-CoA + CO2 + NADH + H+ (R08549, EC 1.2.1.105). Catalysed by 2-oxoglutarate dehydrogenase E1 component: sucA; dihydrolipoyl dehydrogenase: lpdA; 2-oxoglutarate dehydrogenase E2 component (dihydrolipoamide succinyltransferase): sucB.
* alpha-D-Glucose 6-phosphate <=> beta-D-Fructose 6-phosphate (R02740, EC 5.3.1.9). Catalysed by glucose-6-phosphate isomerase: pgi.
* L-Serine => Ammonia + Pyruvate. L-Serine <=> Pyruvate + Ammonia (R00220, EC 4.3.1.17, 4.3.1.19). Catalysed by L-serine dehydratase: sdaA (EcSMS35_1374), sdaB (EcSMS35_2937), tdcG (EcSMS35_3408); threonine dehydratase: tdcB (EcSMS35_3413), ilvA (EcSMS35_4139).
* Ammonia => Carbamoyl phosphate. ATP + Ammonia + HCO3- <=> ADP + Carbamoyl phosphate + H2O (R00150, EC 2.7.2.2). Catalysed by carbamate kinase: EcSMS35_0353, arcC (EcSMS35_0566), EcSMS35_3007, EcSMS35_4199.
* Formate => CO2. Formate + NAD+ <=> H+ + CO2 + NADH (R00519, EC 1.17.1.9). Catalysed by formate dehydrogenase major subunit: fdoG (EcSMS35_4280); formate dehydrogenase iron-sulfur subunit: fdoH (EcSMS35_4279); formate dehydrogenase subunit gamma: fdoI (EcSMS35_4278).
* D-Gluconic acid => 6-Phospho-D-gluconate. ATP + D-Gluconic acid <=> ADP + 6-Phospho-D-gluconate (R01737, EC 2.7.1.12). Catalysed by gluconokinase: gntK (EcSMS35_3720), idnK (EcSMS35_4749).
* Formaldehyde => Formate. S-Formylglutathione + H2O <=> Formate + Glutathione (R00527, EC 3.1.2.12). Catalysed by S-formylglutathione hydrolase: fghA2 (EcSMS35_0386), fghA1 (EcSMS35_2301).
* Formaldehyde => Formate. S-(Hydroxymethyl)glutathione + NAD+ <=> S-Formylglutathione + NADH + H+ (R06983, EC 1.1.1.284). Catalysed by S-(hydroxymethyl)glutathione dehydrogenase / alcohol dehydrogenase: adhC (EcSMS35_0387).

Name of this pathway: Carbon metabolism - Escherichia coli SMS-3-5 (environmental)
KEGG pathway ecm01200
Class: Pathway map

Carbon metabolism is the most basic aspect of life. This map presents an overall view of central carbon metabolism, where the number of carbons is shown for each compound denoted by a circle, excluding a cofactor (CoA, CoM, THF, or THMPT) that is replaced by an asterisk. The map contains carbon utilization pathways of glycolysis (map00010), pentose phosphate pathway (map00030), and citrate cycle (map00020), and six known carbon fixation pathways (map00710 and map00720) as well as some pathways of methane metabolism (map00680). The six carbon fixation pathways are: (1) reductive pentose phosphate cycle (Calvin cycle) in plants and cyanobacteria that perform oxygenic photosynthesis, (2) reductive citrate cycle in photosynthetic green sulfur bacteria and some chemolithoautotrophs, (3) 3-hydroxypropionate bi-cycle in photosynthetic green nonsulfur bacteria, two variants of 4-hydroxybutyrate pathways in Crenarchaeota called (4) hydroxypropionate-hydroxybutyrate cycle and (5) dicarboxylate-hydroxybutyrate cycle, and (6) reductive acetyl-CoA pathway in methanogenic bacteria.

Modules complete in this genome
* Serine biosynthesis, glycerate-3P => serine (M00020)
* Cysteine biosynthesis, serine => cysteine (M00021)
* Citrate cycle, first carbon oxidation, oxaloacetate => 2-oxoglutarate (M00010)
* Citrate cycle, second carbon oxidation, 2-oxoglutarate => oxaloacetate (M00011)
* Glyoxylate cycle (M00012)
* Glycolysis, core module involving three-carbon compounds (M00002)
* Pentose phosphate pathway (Pentose phosphate cycle) (M00004)
* PRPP biosynthesis, ribose-5P => PRPP (M00005)
* Pentose phosphate pathway, oxidative phase, glucose-6P => ribulose-5P (M00006)
* Glycolysis (Embden-Meyerhof pathway), glucose => pyruvate (M00001)
* Pentose phosphate pathway, non-oxidative phase, fructose-6P => ribose-5P (M00007)
* Entner-Doudoroff pathway, glucose-6P => glyceraldehyde-3P + pyruvate (M00008)
* Citrate cycle (TCA cycle, Krebs cycle) (M00009)
* Glycine cleavage system (M00621)
* Phosphate acetyltransferase-acetate kinase pathway, acetyl-CoA => acetate (M00579)
* CAM (Crassulacean acid metabolism), dark (M00168)
* Pyruvate oxidation, pyruvate => acetyl-CoA (M00307)
* Methylcitrate cycle (M00982)
